Path2Models BMID000000140706: Benzoxazinoid biosynthesis
Organism: Uncultured methanogenic archaeon RC-I
1 reaction and 2 genes.
The model assigns no subsystems; reactions are grouped by the KEGG pathway of their KEGG reaction, so a group may be only a fragment of its pathway. Arrows are two-way because the pipeline did not curate directions.

- indole + D-glyceraldehyde 3-phosphate <-> (1S,2R)-1-C-(indol-3-yl)glycerol 3-phosphate(2-) in the intracellular. (1S,2R)-1-C-(indol-3-yl)glycerol 3-phosphate D-glyceraldehyde-3-phosphate-lyase (EC 4.1.2.8, 4.2.1.20), encoded by trpA or MetaCyc_GH5P_1882_MONOMER.